Cardiolipin Biosynthesis CL(20:5(5Z,8Z,11Z,14Z,17Z)/22:5(7Z,10Z,13Z,16Z,19Z)/18:1(9Z)/16:1(9Z)) (SMP0255040)

Organism: Homo sapiens
Category: Metabolite Pathway / Metabolic

Summary
Cardiolipin (CL) is an important component of the inner mitochondrial membrane where it constitutes about 20% of the total lipid composition. It is essential for the optimal function of numerous enzymes that are involved in mitochondrial energy metabolism (Wikipedia). Cardiolipin biosynthesis occurs mainly in the mitochondria, but there also exists an alternative synthesis route for CDP-diacylglycerol that takes place in the endoplasmic reticulum. This second route may supplement this pathway. All membrane-localized enzymes are coloured dark green in the image. First, dihydroxyacetone phosphate (or glycerone phosphate) from glycolysis is used by the cytosolic enzyme glycerol-3-phosphate dehydrogenase [NAD(+)] to synthesize sn-glycerol 3-phosphate. Second, the mitochondrial outer membrane enzyme glycerol-3-phosphate acyltransferase esterifies an acyl-group to the sn-1 position of sn-glycerol 3-phosphate to form 1-acyl-sn-glycerol 3-phosphate (lysophosphatidic acid or LPA). Third, the enzyme 1-acyl-sn-glycerol-3-phosphate acyltransferase converts LPA into phosphatidic acid (PA or 1,2-diacyl-sn-glycerol 3-phosphate) by esterifying an acyl-group to the sn-2 position of the glycerol backbone. PA is then transferred to the inner mitochondrial membrane to continue cardiolipin synthesis. Fourth, magnesium-dependent phosphatidate cytidylyltransferase catalyzes the conversion of PA into CDP-diacylglycerol. Fifth, CDP-diacylglycerol--glycerol-3-phosphate 3-phosphatidyltransferase synthesizes phosphatidylglycerophosphate (PGP). Sixth, phosphatidylglycerophosphatase and protein-tyrosine phosphatase dephosphorylates PGP to form phosphatidylglycerol (PG). Last, cardiolipin synthase catalyzes the synthesis of cardiolipin by transferring a phosphatidyl group from a second CDP-diacylglycerol to PG. It requires a divalent metal cation cofactor.

Proteins
Glycerol-3-phosphate dehydrogenase [NAD(+)], cytoplasmic (GPD1, P21695); 1-Acyl-sn-glycerol-3-phosphate acyltransferase epsilon (AGPAT5, Q9NUQ2); Phosphatidate cytidylyltransferase 2 (CDS2, O95674); CDP-diacylglycerol--glycerol-3-phosphate 3-phosphatidyltransferase, mitochondrial (PGS1, Q32NB8); Phosphatidylglycerophosphatase and protein-tyrosine phosphatase 1 (PTPMT1, Q8WUK0); Cardiolipin synthase (CRLS1, Q9UJA2); Glycerol-3-phosphate acyltransferase

Genes in the diagram
GPAM

Metabolites
CDP-DG(18:1(9Z)/16:1(9Z)); Clupanodonoyl-CoA; Coenzyme A; Cytidine monophosphate; Cytidine triphosphate; Dihydroxyacetone phosphate; Eicosapentaenoyl-CoA; Glycerol 3-phosphate; Hydrogen Ion; LysoPA(20:5(5Z,8Z,11Z,14Z,17Z)/0:0); NAD; NADH; PA(20:5(5Z,8Z,11Z,14Z,17Z)/22:5(7Z,10Z,13Z,16Z,19Z)); PG(16:0/16:0); Phosphate; Pyrophosphate; Water

Reactions among these elements
1. Dihydroxyacetone phosphate + NADH => Glycerol 3-phosphate + NAD; enzyme: Glycerol-3-phosphate dehydrogenase [NAD(+)], cytoplasmic (GPD1)
2. Eicosapentaenoyl-CoA + Glycerol 3-phosphate => Coenzyme A + LysoPA(20:5(5Z,8Z,11Z,14Z,17Z)/0:0); enzyme: Glycerol-3-phosphate acyltransferase (GPAM)
3. LysoPA(20:5(5Z,8Z,11Z,14Z,17Z)/0:0) + Clupanodonoyl-CoA => Coenzyme A + PA(20:5(5Z,8Z,11Z,14Z,17Z)/22:5(7Z,10Z,13Z,16Z,19Z)); enzyme: 1-Acyl-sn-glycerol-3-phosphate acyltransferase epsilon

References
PMID 16678169, PMID 21173190, PMID 22409430, PMID 18238778, PMID 24549054, PMID 7772607, PMID 14702039, PMID 17974005